odd iso-branched-chain fatty acid biosynthesis in an organism or community that the file does not name
Subsystem of filtered-Reactions.tbl (DriesClose/Validation-PaRMMoSaHN), a genome-scale metabolic model of an organism or community that the file does not name. It holds 45 reactions and 9 genes.

- 2-Oxoglutarate + L-Leucine <=> L-Glutamate + 4MOP in the cytosol. L-Leucine:2-oxoglutarate aminotransferase (EC 2.6.1.42), encoded by MAHDIM_07335. KEGG R01090; MetaNetX MNXR96229.
- 2-Oxoglutarate + L-Valine <=> L-Glutamate + 3-Methyl-2-oxobutanoate in the cytosol. L-Valine:2-oxoglutarate aminotransferase (EC 2.6.1.42), encoded by MAHDIM_07335. KEGG R01214; MetaNetX MNXR96230.
- 2-Oxoglutarate + L-Isoleucine <=> L-Glutamate + 3MOP in the cytosol. L-Isoleucine:2-oxoglutarate aminotransferase (EC 2.6.1.42), encoded by MAHDIM_07335. KEGG R02199; MetaNetX MNXR96228.
- NAD + CoA + 3MOP => CO2 + NADH + 2-Methylbutyryl-CoA in the cytosol. (S)-3-methyl-2-oxopentanoate:NAD+ 2-oxidoreductase (CoA-methylbutanoylating) (EC 1.2.1.25), encoded by MAHDIM_00660 and MAHDIM_00665. MetaNetX MNXR102174.
- NAD + CoA + 3-Methyl-2-oxobutanoate => CO2 + NADH + Isobutyryl-CoA in the cytosol. 3-methyl-2-oxobutanoate:NAD+ oxidoreductase (CoA-mehtylpropanoylating) (EC 1.2.1.25), encoded by MAHDIM_00660 and MAHDIM_00665. KEGG R01210; MetaNetX MNXR102173.
- NAD + CoA + 4MOP => CO2 + NADH + Isovaleryl-CoA in the cytosol. 4-methyl-2-oxopentanoate:NAD+ oxidoreductase (CoA-mehtylpropanoylating) (EC 1.2.1.25), encoded by MAHDIM_00660 and MAHDIM_00665. KEGG R01651; MetaNetX MNXR102172.
- H+ + NADH + (2E)-Dodecenoyl-[acp] => NAD + Dodecanoyl-ACP in the cytosol. Dodecanoyl-[acyl-carrier protein]:malonyl-CoA C-acyltransferase(decarboxylating, oxoacyl- and enoyl-reducing) (EC 1.3.1.9), encoded by MAHDIM_03195 or MAHDIM_04390. KEGG R04724; MetaNetX MNXR109080.
- H+ + Dodecanoyl-ACP + Malonyl-acyl-carrierprotein- => CO2 + 3-oxotetradecanoyl-acp + ACP in the cytosol. dodecanoyl-[acyl-carrier-protein]:malonyl-[acyl-carrier-protein] C-acyltransferase (decarboxylating) (EC 2.3.1.180), encoded by MAHDIM_04390 or MAHDIM_04605 or MAHDIM_04625. KEGG R04726; MetaNetX MNXR109082.
- (R)-3-Hydroxybutanoyl-[acyl-carrier protein] => H2O + But-2-enoyl-[acyl-carrier protein] in the cytosol. (3R)-3-Hydroxybutanoyl-[acyl-carrier-protein] hydro-lyase (EC 4.2.1.59, 4.2.1.58, 4.2.1.60, 4.2.1.61), encoded by MAHDIM_03190 or MAHDIM_04635. KEGG R04428; MetaNetX MNXR94886.
- H+ + NADH + But-2-enoyl-[acyl-carrier protein] => NAD + Butyryl-ACP in the cytosol. Butyryl-[acyl-carrier protein]:malonyl-CoA C-acyltransferase(decarboxylating, oxoacyl- and enoyl-reducing) (EC 1.3.1.9), encoded by MAHDIM_03195 or MAHDIM_04390. KEGG R04429; MetaNetX MNXR108883.
- H+ + Butyryl-ACP + Malonyl-acyl-carrierprotein- => CO2 + 3-Oxohexanoyl-[acp] + ACP in the cytosol. butyryl-[acyl-carrier protein]:malonyl-[acyl-carrier-protein] C-acyltransferase (decarboxylating) (EC 2.3.1.180), encoded by MAHDIM_04390 or MAHDIM_04605 or MAHDIM_04625. KEGG R04952; MetaNetX MNXR109245.
- (R)-3-Hydroxyacyl-[acyl-carrier protein] <=> H2O + But-2-enoyl-[acyl-carrier protein] in the cytosol. 3-hydroxyacyl-[acyl-carrier-protein] dehydratase (n-C4:0) (EC 4.2.1.59, 4.2.1.58, 4.2.1.60, 4.2.1.61), encoded by MAHDIM_03190 or MAHDIM_04635.
- D-3-Hydroxyhexanoyl-[acp] <=> H2O + (2E)-Hexenoyl-[acp] in the cytosol. (3R)-3-Hydroxybutanoyl-[acyl-carrier-protein] hydro-lyase (EC 4.2.1.59, 4.2.1.58, 4.2.1.60, 4.2.1.61), encoded by MAHDIM_03190 or MAHDIM_04390 or MAHDIM_04635. KEGG R04954; MetaNetX MNXR94887.
- H+ + NADH + (2E)-Hexenoyl-[acp] => NAD + Hexanoyl-ACP in the cytosol. Hexanoyl-[acyl-carrier protein]:malonyl-CoA C-acyltransferase(decarboxylating, oxoacyl- and enoyl-reducing) (EC 1.3.1.9), encoded by MAHDIM_03195 or MAHDIM_04390. KEGG R04955; MetaNetX MNXR109246.
- H+ + Hexanoyl-ACP + Malonyl-acyl-carrierprotein- => CO2 + 3-oxooctanoyl-acp + ACP in the cytosol. hexanoyl-[acyl-carrier protein]:malonyl-[acyl-carrier-protein] C-acyltransferase (decarboxylating) (EC 2.3.1.180), encoded by MAHDIM_04390 or MAHDIM_04605 or MAHDIM_04625. KEGG R04957; MetaNetX MNXR109248.
- H+ + NADPH + (2E)-Hexenoyl-[acp] => NADP + Hexanoyl-ACP in the cytosol. Hexanoyl-[acyl-carrier protein]:oxoacyl- and enoyl-reducing and thioester-hydrolysing) (EC 1.3.1.10, 1.3.1.104, 1.3.1.39), encoded by MAHDIM_03195 or MAHDIM_04390. KEGG R04956; MetaNetX MNXR109247.
- R-3-hydroxypalmitoyl-acyl-carrierprotein- <=> H2O + (2E)-Hexadecenoyl-[acp] in the cytosol. (3R)-3-Hydroxypalmitoyl-[acyl-carrier-protein] hydro-lyase (EC 4.2.1.59, 4.2.1.58, 4.2.1.60, 4.2.1.61), encoded by MAHDIM_03190 or MAHDIM_04390 or MAHDIM_04635. KEGG R04544; MetaNetX MNXR94881.
- H+ + NADH + (2E)-Hexadecenoyl-[acp] => NAD + hexadecanoyl-acp in the cytosol. Hexadecanoyl-[acyl-carrier protein]:malonyl-CoA C-acyltransferase(decarboxylating, oxoacyl- and enoyl-reducing) (EC 1.3.1.9), encoded by MAHDIM_03195 or MAHDIM_04390. KEGG R04969; MetaNetX MNXR109258.
- H+ + NADH + (2E)-Hexadecenoyl-[acp] => NAD + Palmitoyl-ACP in the cytosol. trans hexadecenoyl-[acp] reductase (EC 1.3.1.9), encoded by MAHDIM_03195.
- H+ + NADPH + (2E)-Hexadecenoyl-[acp] <=> NADP + Palmitoyl-ACP in the cytosol. trans hexadecenoyl-[acp] reductase (NADPH, B-specific) (EC 1.3.1.10, 1.3.1.104, 1.3.1.39), encoded by MAHDIM_03195.
- (R)-3-Hydroxydecanoyl-[acyl-carrier protein] <=> H2O + (2E)-Decenoyl-[acp] in the cytosol. (3R)-3-Hydroxybutanoyl-[acyl-carrier-protein] hydro-lyase (EC 4.2.1.59, 4.2.1.58, 4.2.1.60, 4.2.1.61), encoded by MAHDIM_03190 or MAHDIM_04390 or MAHDIM_04635. KEGG R04535; MetaNetX MNXR94876.
- H+ + NADH + (2E)-Decenoyl-[acp] => NAD + Decanoyl-ACP in the cytosol. Decanoyl-[acyl-carrier protein]:malonyl-CoA C-acyltransferase(decarboxylating, oxoacyl- and enoyl-reducing) (EC 1.3.1.9), encoded by MAHDIM_03195 or MAHDIM_04390. KEGG R04961; MetaNetX MNXR109252.
- H+ + Decanoyl-ACP + Malonyl-acyl-carrierprotein- => CO2 + 3-oxododecanoyl-acp + ACP in the cytosol. Decanoyl-[acyl-carrier protein]:malonyl-[acyl-carrier-protein] C-acyltransferase (decarboxylating) (EC 2.3.1.180), encoded by MAHDIM_04390 or MAHDIM_04605 or MAHDIM_04625. KEGG R04963; MetaNetX MNXR109254.
- (R)-3-Hydroxyoctanoyl-[acyl-carrier protein] => H2O + (2E)-Octenoyl-[acp] in the cytosol. (3R)-3-Hydroxybutanoyl-[acyl-carrier-protein] hydro-lyase (EC 4.2.1.59, 4.2.1.58, 4.2.1.60, 4.2.1.61), encoded by MAHDIM_03190 or MAHDIM_04390 or MAHDIM_04635. KEGG R04537; MetaNetX MNXR94888.
- H+ + NADH + (2E)-Octenoyl-[acp] => NAD + Octanoyl-ACP in the cytosol. Octanoyl-[acyl-carrier protein]:malonyl-CoA C-acyltransferase(decarboxylating, oxoacyl- and enoyl-reducing) (EC 1.3.1.9), encoded by MAHDIM_03195 or MAHDIM_04390. KEGG R04958; MetaNetX MNXR109249.
- H+ + Octanoyl-ACP + Malonyl-acyl-carrierprotein- => CO2 + 3-oxodecanoyl-acp + ACP in the cytosol. Octanoyl-[acyl-carrier protein]:malonyl-[acyl-carrier-protein] C-acyltransferase (decarboxylating) (EC 2.3.1.180), encoded by MAHDIM_04390 or MAHDIM_04605 or MAHDIM_04625. KEGG R04960; MetaNetX MNXR109251.
- H+ + NADPH + (2E)-Octenoyl-[acp] => NADP + Octanoyl-ACP in the cytosol. Octanoyl-[acyl-carrier protein]:malonyl-CoA C-acyltransferase(decarboxylating, oxoacyl- and enoyl-reducing and thioester-hydrolysing) (EC 1.3.1.10, 1.3.1.104, 1.3.1.39), encoded by MAHDIM_03195 or MAHDIM_04390. KEGG R04959; MetaNetX MNXR109250.
- HMA <=> H2O + (2E)-Tetradecenoyl-[acp] in the cytosol. (3R)-3-Hydroxypalmitoyl-[acyl-carrier-protein] hydro-lyase (EC 4.2.1.59, 4.2.1.58, 4.2.1.60, 4.2.1.61), encoded by MAHDIM_03190 or MAHDIM_04390 or MAHDIM_04635. KEGG R04568; MetaNetX MNXR94879.
- H+ + NADH + (2E)-Tetradecenoyl-[acp] => NAD + Myristoyl-ACP in the cytosol. Tetradecanoyl-[acyl-carrier protein]:malonyl-CoA C-acyltransferase(decarboxylating, oxoacyl- and enoyl-reducing) (EC 1.3.1.9), encoded by MAHDIM_03195 or MAHDIM_04390. KEGG R04966; MetaNetX MNXR109255.
- H+ + Myristoyl-ACP + Malonyl-acyl-carrierprotein- => CO2 + 3-oxohexadecanoyl-acp + ACP in the cytosol. Tetradecanoyl-[acyl-carrier protein]:malonyl-[acyl-carrier-protein] C-acyltransferase (decarboxylating) (EC 2.3.1.180), encoded by MAHDIM_04390 or MAHDIM_04605 or MAHDIM_04625. KEGG R04968; MetaNetX MNXR109257.
- H+ + Malonyl-acyl-carrierprotein- + Acetyl-ACP => CO2 + Acetoacetyl-ACP + ACP in the cytosol. Acyl-[acyl-carrier-protein]:malonyl-[acyl-carrier-protein] C-acyltransferase (decarboxylating) (EC 2.3.1.180), encoded by MAHDIM_04390 or MAHDIM_04605 or MAHDIM_04625. KEGG R04355; MetaNetX MNXR100912.
- H+ + NADPH + (2E)-Dodecenoyl-[acp] => NADP + Dodecanoyl-ACP in the cytosol. Dodecanoyl-[acyl-carrier protein]: malonyl-CoA C-acyltransferase(decarboxylating, oxoacyl- and enoyl-reducing and thioester-hydrolysing) (EC 1.3.1.10, 1.3.1.104, 1.3.1.39), encoded by MAHDIM_03195 or MAHDIM_04390. KEGG R04725; MetaNetX MNXR109081.
- H+ + NADH + trans-2,3-Dehydroacyl-[acyl-carrier protein] => NAD + Acyl-[acyl-carrier protein] in the cytosol. acyl-[acyl-carrier-protein]:NAD+ oxidoreductase (EC 1.3.1.9), encoded by MAHDIM_03195. KEGG R01403; MetaNetX MNXR106970.
- H+ + NADPH + trans-2,3-Dehydroacyl-[acyl-carrier protein] => NADP + Acyl-[acyl-carrier protein] in the cytosol. Acyl-[acyl-carrier protein]:NADP+ oxidoreductase (A-specific) (EC 1.3.1.10, 1.3.1.104, 1.3.1.39), encoded by MAHDIM_03195. KEGG R01404; MetaNetX MNXR106971.
- R-3-hydroxypalmitoyl-acyl-carrierprotein- <=> H2O + 2-Hexadecenoyl-[acyl-carrier protein] in the cytosol. (3R)-3-Hydroxypalmitoyl-[acyl-carrier protein] hydro-lyase (EC 4.2.1.59, 4.2.1.58, 4.2.1.60, 4.2.1.61), encoded by MAHDIM_03190 or MAHDIM_04635.
- H+ + NADH + (2E)-Octadecenoyl-[acp] => NAD + Stearoyl-[acyl-carrier protein] in the cytosol. rxn07579 (EC 1.3.1.9), encoded by MAHDIM_03195. KEGG R07765; MetaNetX MNXR111353.
- (R)-3-hydroxy-cis-dodec-5-enoyl-[acyl-carrier protein] => H2O + trans-3-cis-5-dodecenoyl-[acyl-carrier protein] in the cytosol. 3-hydroxyacyl-[acyl-carrier-protein] dehydratase (n-C12:1) (EC 4.2.1.59, 4.2.1.58, 4.2.1.60, 4.2.1.61), encoded by MAHDIM_03190 or MAHDIM_04635.
- H+ + NADH + trans-3-cis-5-dodecenoyl-[acyl-carrier protein] <=> NAD + cis-dodec-5-enoyl-[acyl-carrier protein] in the cytosol. enoyl-[acyl-carrier-protein] reductase (NADH) (n-C12:1) (EC 1.3.1.9), encoded by MAHDIM_03195.
- (R)-3-hydroxy-cis-myristol-7-eoyl-[acyl-carrier protein] => H2O + trans-3-cis-7-myristoleoyl-[acyl-carrier protein] in the cytosol. 3-hydroxyacyl-[acyl-carrier-protein] dehydratase (n-C14:1) (EC 4.2.1.59, 4.2.1.58, 4.2.1.60, 4.2.1.61), encoded by MAHDIM_03190 or MAHDIM_04635.
- H+ + NADH + trans-3-cis-7-myristoleoyl-[acyl-carrier protein] <=> NAD + Tetradecenoyl-ACP in the cytosol. enoyl-[acyl-carrier-protein] reductase (NADH) (n-C14:1) (EC 1.3.1.9), encoded by MAHDIM_03195.
- (R)-3-hydroxy-cis-palm-9-eoyl-[acyl-carrier protein] => H2O + trans-3-cis-9-palmitoleoyl-[acyl-carrier protein] in the cytosol. 3-hydroxyacyl-[acyl-carrier-protein] dehydratase (n-C16:1) (EC 4.2.1.59, 4.2.1.58, 4.2.1.60, 4.2.1.61), encoded by MAHDIM_03190 or MAHDIM_04635.
- H+ + NADH + trans-3-cis-9-palmitoleoyl-[acyl-carrier protein] <=> NAD + Hexadecenoyl-ACP in the cytosol. enoyl-[acyl-carrier-protein] reductase (NADH) (n-C16:1) (EC 1.3.1.9), encoded by MAHDIM_03195.
- R-3-Hydroxyoctadecanoyl-acyl-carrierprotein- => H2O + trans-octadec-2-enoyl-[acyl-carrier protein] in the cytosol. 3-hydroxyacyl-[acyl-carrier-protein] dehydratase (n-C18:0) (EC 4.2.1.59, 4.2.1.58, 4.2.1.60, 4.2.1.61), encoded by MAHDIM_03190 or MAHDIM_04635. KEGG R07764; MetaNetX MNXR94883.
- (R)-3-hydroxy-cis-vacc-11-enoyl-[acyl-carrier protein] => H2O + trans-3-cis-11-vacceoyl-[acyl-carrier protein] in the cytosol. 3-hydroxyacyl-[acyl-carrier-protein] dehydratase (n-C18:1) (EC 4.2.1.59, 4.2.1.58, 4.2.1.60, 4.2.1.61), encoded by MAHDIM_03190 or MAHDIM_04635.
- H+ + NADH + trans-3-cis-11-vacceoyl-[acyl-carrier protein] <=> NAD + Octadecenoyl-ACP in the cytosol. enoyl-[acyl-carrier-protein] reductase (NADH) (n-C18:1) (EC 1.3.1.9), encoded by MAHDIM_03195.

Genes: MAHDIM_07335, MAHDIM_00660, MAHDIM_00665, MAHDIM_03195, MAHDIM_04390, MAHDIM_03190, MAHDIM_04635, MAHDIM_04605, MAHDIM_04625